Organism: Mus musculus
Category: Metabolic

Summary
A triglyceride (TG, triacylglycerol, TAG, or triacylglyceride) is an ester derived from glycerol and three fatty acids. Triglycerides are the main constituents of body fat in humans and other animals, as well as vegetable fat. They are also present in the blood to enable the bidirectional transference of adipose fat and blood glucose from the liver, and are a major component of human skin oils (Wikipedia). De novo biosynthesis of triglycerides is also known as the phosphatidic acid pathway, and it is mainly associated with the liver and adipose tissue. All membrane-localized enzymes are coloured dark green in the image. First, dihydroxyacetone phosphate (or glycerone phosphate) from glycolysis is used by the cytosolic enzyme glycerol-3-phosphate dehydrogenase [NAD(+)] to synthesize sn-glycerol 3-phosphate. Second, the mitochondrial outer membrane enzyme glycerol-3-phosphate acyltransferase esterifies an acyl-group to the sn-1 position of sn-glycerol 3-phosphate to form 1-acyl-sn-glycerol 3-phosphate (lysophosphatidic acid or LPA). The next three steps are localized to the endoplasmic reticulum membrane. The enzyme 1-acyl-sn-glycerol-3-phosphate acyltransferase converts LPA into phosphatidic acid (1,2-diacyl-sn-glycerol 3-phosphate) by esterifying an acyl-group to the sn-2 position of the glycerol backbone. Next, magnesium-dependent phosphatidate phosphatase catalyzes the conversion of phosphatidic acid into diacylglycerol. Last, the enzyme diacylglycerol O-acyltransferase synthesizes triacylglycerol from diacylglycerol and a fatty acyl-CoA.

Reactions and transport
1. NADH + Dihydroxyacetone phosphate + Hydrogen Ion => NAD + Glycerol 3-phosphate; enzyme: Glycerol-3-phosphate dehydrogenase [NAD(+)], cytoplasmic (Gpd1)
2. Docosanoyl-CoA + Glycerol 3-phosphate => Coenzyme A + LPA(22:0/0:0); enzyme: Glycerol-3-phosphate acyltransferase 1, mitochondrial (Gpam)
3. Transport: LPA(22:0/0:0) [Mitochondrial Outer Membrane] => LPA(22:0/0:0) [Endoplasmic Reticulum Membrane]
4. Anteisoheptadecanoyl-CoA + LPA(22:0/0:0) => Coenzyme A + PA(22:0/a-17:0); enzyme: 1-acyl-sn-glycerol-3-phosphate acyltransferase beta (Agpat2)
5. Water + PA(22:0/a-17:0) => DG(22:0/a-17:0/0:0) + Phosphate; enzyme: Phosphatidate phosphatase LPIN1 (Lpin1)
6. Isotetracosanoyl-CoA + DG(22:0/a-17:0/0:0) => Coenzyme A + TG(22:0/a-17:0/i-24:0); enzyme: Diacylglycerol O-acyltransferase 1 (Dgat1)

Linked pathways
Glycolysis via Dihydroxyacetone phosphate

Proteins
Diacylglycerol O-acyltransferase 1 (Dgat1, Q9Z2A7); Glycerol-3-phosphate acyltransferase 1, mitochondrial (Gpam, Q61586); Phosphatidate phosphatase LPIN1 (Lpin1, Q91ZP3); 1-acyl-sn-glycerol-3-phosphate acyltransferase beta (Agpat2, Q8K3K7); Glycerol-3-phosphate dehydrogenase [NAD(+)], cytoplasmic (Gpd1, P13707)

Metabolites
Anteisoheptadecanoyl-CoA; Coenzyme A; DG(22:0/a-17:0/0:0); Dihydroxyacetone phosphate; Docosanoyl-CoA; Glycerol 3-phosphate; Hydrogen Ion; Isotetracosanoyl-CoA; LPA(22:0/0:0); NAD; NADH; PA(22:0/a-17:0); Phosphate; TG(22:0/a-17:0/i-24:0); Water

Pathway: De Novo Triacylglycerol Biosynthesis TG(22:0/a-17:0/i-24:0) (SMP0102648, PW103688)